Path2Models BMID000000141290: Reactions with no subsystem (part 6 of 6)
Organism: Ralstonia pickettii (strain 12D)
829 reactions and 725 genes.

688. MNXR26737_i, EC 3.4.17.13
   H2O + L-alanyl-gamma-D-glutamyl-meso-diaminopimelate-D-alanine ⇌ L-alanyl-gamma-D-glutamyl-meso-diaminopimelate + D-alanine zwitterion  (intracellular)
   Genes: MetaCyc_GH9Y_1419_MONOMER

689. MNXR61525_i, EC 2.4.1.129
   undecaprenyldiphosphonato-N-acetyl-(N-acetylglucosaminyl)muramoyl-L-alanyl-gamma-D-glutamyl-L-lysyl-D-alanyl-D-alanine + peptidoglycan ⇌ peptidoglycan + Undecaprenyl diphosphate  (intracellular)
   Genes: MetaCyc_GH9Y_2772_MONOMER or MetaCyc_GH9Y_2955_MONOMER or MetaCyc_GH9Y_3425_MONOMER

690. MNXR61699_i, EC 3.2.1.17
   H2O + peptidoglycan ⇌ N-acetyl-D-glucosamine + a peptidoglycan with cleaved N-acetyl-glucosamine  (intracellular)
   Genes: MetaCyc_GH9Y_980_MONOMER or MetaCyc_GH9Y_1616_MONOMER or MetaCyc_GH9Y_1766_MONOMER

691. MNXR62645_i, EC 3.2.1.52
   H2O + beta-D-GlcpNAc-(1->4)-beta-D-GlcpNAc-(1->4)-beta-D-GlcpNAc ⇌ N-acetyl-D-glucosamine + N,N'-diacetylchitobiose  (intracellular)
   Genes: MetaCyc_GH9Y_1007_MONOMER

692. MNXR63920_i, EC 2.4.1.129
   H(+) + a peptidoglycan dimer (meso-diaminopimelate containing) + Undecaprenyl diphosphate ⇌ 2 N-acetylmuramoyl-L-alanyl-D-glutamyl-meso-2,6-diaminopimelyl-D-alanyl-D-alanine-diphosphoundecaprenyl-N-acetylglucosamine  (intracellular)
   Genes: MetaCyc_GH9Y_2651_MONOMER or MetaCyc_GH9Y_2772_MONOMER or MetaCyc_GH9Y_2955_MONOMER or MetaCyc_GH9Y_3425_MONOMER

693. MNXR62355_i, EC 2.4.1.129
   H(+) + a peptidoglycan dimer (tetrapeptide) + Undecaprenyl diphosphate ⇌ 2 N-acetylmuramoyl-L-alanyl-D-isoglutaminyl-N-(β-D-asparaginyl)-L-lysyl-D-alanine-diphosphoundecaprenyl-N-acetylglucosamine  (intracellular)
   Genes: MetaCyc_GH9Y_2772_MONOMER or MetaCyc_GH9Y_2955_MONOMER or MetaCyc_GH9Y_3425_MONOMER

694. MNXR56026_i, EC 6.3.2.-
   H(+) + UDP-N-acetylmuramoyl-L-alanyl-D-gamma-glutamyl-meso-2,6-diaminoheptanedioate(4-) + ADP + phosphate ⇌ ATP + UDP-N-acetyl-alpha-D-muramate + L-Ala-D-Glu-meso-A2pm  (intracellular)
   Genes: MetaCyc_GH9Y_2657_MONOMER

695. MNXR19655_i, EC 3.1.22.4
   DNA combined with exogenous DNA to form a recombinational junction ⇌ resolution of recombinational junction formation of two intact strands  (intracellular)
   Genes: MetaCyc_GH9Y_396_MONOMER

696. MNXR24217_i, EC 3.2.1.-
   a peptidoglycan polymer ⇌ a peptidoglycan polymer with GlcNAc end + a peptidoglycan polymer with 1,6-anhydromuropeptide end  (intracellular)
   Genes: MetaCyc_GH9Y_866_MONOMER

697. D-arabinose-5-phosphate aldose-ketose-isomerase (MNXR300_i), EC 5.3.1.13
   D-arabinose 5-phosphate ⇌ D-ribulose 5-phosphate(2-)  (intracellular)
   Genes: MetaCyc_GH9Y_296_MONOMER

698. MNXR24139_i, EC 3.2.2.23
   an AP(apurinic or apyrimidinic) site created by glycosylic bond cleavage ⇌ a damaged DNA (purine or pyrimidine)  (intracellular)
   Genes: MetaCyc_GH9Y_282_MONOMER

699. MNXR62919_i, EC 3.1.3.27
   H2O + phosphatidylglycerophosphate (1-octadecenoyl(9Z), 2-palmitoyl) ⇌ phosphate + 1-18:1-2-16:0-phosphatidylglycerol  (intracellular)
   Genes: MetaCyc_GH9Y_2646_MONOMER

700. MNXR62606_i, EC 3.1.1.29
   H2O + Asn-tRNA(Asn) ⇌ 2 H(+) + L-asparagine zwitterion + tRNA(Asn)  (intracellular)
   Genes: MetaCyc_GH9Y_275_MONOMER

701. MNXR20038_i, EC 5.3.4.1
   a protein with correct disulfide bonds ⇌ a protein with incorrect disulfide bonds  (intracellular)
   Genes: MetaCyc_GH9Y_3596_MONOMER

702. MNXR20632_i, EC 2.7.11.5
   a phosphorylated isocitrate dehydrogenase + ADP ⇌ an isocitrate dehydrogenase + ATP  (intracellular)
   Genes: MetaCyc_GH9Y_136_MONOMER

703. MNXR61645_i, EC 3.1.21.1
   double-stranded DNA ⇌ a 5' phosphodinucleotide + a 5'-phosphooligonucleotide  (intracellular)
   Genes: MetaCyc_GH9Y_5293_MONOMER

704. MNXR36219_i, EC 2.7.1.145
   2'-deoxynucleoside 5'-phosphate (0) + ADP ⇌ ATP + deoxyribonucleoside  (intracellular)
   Genes: MetaCyc_GH9Y_2499_MONOMER

705. MNXR48354_i, EC 5.4.99.12
   a tRNA pseudouridine38-40 ⇌ a tRNA uridine38-40  (intracellular)
   Genes: MetaCyc_GH9Y_1233_MONOMER or MetaCyc_GH9Y_1848_MONOMER

706. ATP:1,6-anhydro-N-acetylmuramate 6-phosphotransferase (MNXR726_i), EC 2.7.1.170
   H2O + 1,6-anhydro-N-acetyl-beta-muramate + ATP ⇌ H(+) + N-acetyl-beta-muramate 6-phosphate + ADP  (intracellular)
   Genes: MetaCyc_GH9Y_388_MONOMER

707. MNXR63326_i
   H2O + 1D-myo-inositol (2) monophosphate ⇌ myo-inositol + phosphate  (intracellular)

708. MNXR37344_i, EC 3.1.3.25
   H2O + myo-inositol monophosphate ⇌ myo-inositol + phosphate  (intracellular)
   Genes: MetaCyc_GH9Y_1110_MONOMER

709. MNXR58022_i, EC 3.1.3.25
   H2O + 1D-myo-inositol 6-phosphate(2-) ⇌ myo-inositol + phosphate  (intracellular)

710. MNXR62244_i, EC 3.1.3.25
   myo-inositol + phosphate ⇌ 1D-myo-inositol (5)-monophosphate + H2O  (intracellular)

711. MNXR49336_i, EC 5.2.1.8
   peptidylproline (ω = 180) ⇌ peptidylproline (ω = 0)  (intracellular)
   Genes: MetaCyc_GH9Y_5123_MONOMER or MetaCyc_GH9Y_806_MONOMER or MetaCyc_GH9Y_1102_MONOMER or MetaCyc_GH9Y_1114_MONOMER or MetaCyc_GH9Y_1115_MONOMER or MetaCyc_GH9Y_1523_MONOMER or MetaCyc_GH9Y_1554_MONOMER or MetaCyc_GH9Y_2362_MONOMER or MetaCyc_GH9Y_1687_MONOMER

712. MNXR24434_i, EC 3.1.3.12
   trehalose-trans-methoxy-mono-mycolate + phosphate ⇌ 6-O-trans-methoxy-mycolyl-trehalose-6-phosphate + H2O  (intracellular)
   Genes: MetaCyc_GH9Y_4404_MONOMER

713. MNXR24433_i, EC 3.1.3.12
   trehalose-cis-methoxy-mono-mycolate + phosphate ⇌ 6-O-cis-methoxy-mycolyl-trehalose-6-phosphate + H2O  (intracellular)
   Genes: MetaCyc_GH9Y_4404_MONOMER

714. MNXR63873_i, EC 2.7.7.-
   single-stranded DNA ⇌ a short RNA Segment  (intracellular)
   Genes: MetaCyc_GH9Y_2066_MONOMER

715. MNXR24436_i, EC 3.1.3.12
   trehalose-trans-keto-mono-mycolate + phosphate ⇌ 6-O-trans-keto-mycolyl-trehalose-6-phosphate + H2O  (intracellular)
   Genes: MetaCyc_GH9Y_4404_MONOMER

716. MNXR24432_i, EC 3.1.3.12
   alpha,alpha'-trehalose 6-mycolate + phosphate ⇌ 6-O-mycolyl-trehalose-6-phosphate + H2O  (intracellular)
   Genes: MetaCyc_GH9Y_4404_MONOMER

717. MNXR24435_i, EC 3.1.3.12
   trehalose-cis-keto-mono-mycolate + phosphate ⇌ 6-O-cis-keto-mycolyl-trehalose-6-phosphate + H2O  (intracellular)
   Genes: MetaCyc_GH9Y_4404_MONOMER

718. MNXR24216_i, EC 3.2.2.20
   3-methyladenine + a DNA containing a purinic site ⇌ a DNA with alkylated adenine + H2O  (intracellular)
   Genes: MetaCyc_GH9Y_3538_MONOMER

719. MNXR14470_i, EC 3.2.1.-, 3.2.1.20, 3.2.1.3
   H2O + nigerose ⇌ 2 alpha-D-glucose  (intracellular)
   Genes: MetaCyc_GH9Y_1025_MONOMER or MetaCyc_GH9Y_2279_MONOMER

720. MNXR63885_i, EC 2.4.1.1
   phosphate + alpha-D-glucose ⇌ alpha-D-glucose 1-phosphate(2-) + alpha-D-glucose  (intracellular)
   Genes: MetaCyc_GH9Y_288_MONOMER

721. MNXR22483_i, EC 2.4.1.25
   a long-linear glucan + alpha-D-glucose ⇌ a short glucan  (intracellular)
   Genes: MetaCyc_GH9Y_4110_MONOMER

722. MNXR22480_i, EC 3.2.1.1
   H2O + a long-linear glucan ⇌ a short glucan  (intracellular)
   Genes: MetaCyc_GH9Y_4115_MONOMER

723. MNXR62566_i, EC 2.4.1.25
   linear maltodextrin + alpha-D-glucose ⇌ linear maltodextrin + beta-maltose  (intracellular)
   Genes: MetaCyc_GH9Y_4110_MONOMER

724. 1,4-alpha-D-Glucan:orthophosphate alpha-D-glucosyltransferase (MNXR59286_i), EC 2.4.1.1
   linear maltodextrin + phosphate ⇌ linear maltodextrin + alpha-D-glucose 1-phosphate(2-)  (intracellular)
   Genes: MetaCyc_GH9Y_288_MONOMER

725. MNXR63227_i, EC 3.2.1.68
   H2O + glycogen ⇌ linear maltodextrin  (intracellular)
   Genes: MetaCyc_GH9Y_4112_MONOMER

726. MNXR61690_i, EC 3.2.1.141
   alpha,alpha-trehalose + linear maltodextrin ⇌ a maltooligosyl-trehalose  (intracellular)
   Genes: MetaCyc_GH9Y_4111_MONOMER or MetaCyc_GH9Y_4115_MONOMER

727. MNXR61837_i, EC 5.4.99.15
   linear maltodextrin ⇌ a maltooligosyl-trehalose  (intracellular)
   Genes: MetaCyc_GH9Y_4109_MONOMER

728. MNXR62565_i, EC 3.2.1.-
   starch + H2O ⇌ D-glucopyranose + linear maltodextrin + beta-maltose  (intracellular)
   Genes: MetaCyc_GH9Y_4115_MONOMER

729. MNXR39730_i, EC 2.4.1.25
   beta-D-glucose + alpha-maltotetraose ⇌ alpha-maltotriose + beta-maltose  (intracellular)
   Genes: MetaCyc_GH9Y_4110_MONOMER

730. MNXR39720_i, EC 3.2.1.20
   H2O + alpha-maltotriose ⇌ beta-maltose + alpha-D-glucose  (intracellular)
   Genes: MetaCyc_GH9Y_4114_MONOMER

731. MNXR61672_i, EC 3.2.1.1
   starch + H2O ⇌ glucose + beta-maltose  (intracellular)
   Genes: MetaCyc_GH9Y_4115_MONOMER

732. MNXR36980_i, EC 5.4.99.16
   alpha,alpha-trehalose ⇌ beta-maltose  (intracellular)
   Genes: MetaCyc_GH9Y_4114_MONOMER

733. MNXR61972_i, EC 2.4.1.21
   ADP + alpha-D-glucose ⇌ ADP-D-glucose + alpha-D-glucose  (intracellular)
   Genes: MetaCyc_GH9Y_4116_MONOMER

734. MNXR61734_i, EC 3.2.1.1, 3.2.1.98
   H2O + alpha-D-glucose ⇌ alpha-maltohexaose + alpha-D-glucose  (intracellular)
   Genes: MetaCyc_GH9Y_4115_MONOMER

735. MNXR61869_i, EC 3.2.1.1
   H2O + alpha-D-glucose ⇌ alpha-maltopentaose + alpha-D-glucose  (intracellular)
   Genes: MetaCyc_GH9Y_4115_MONOMER

736. alpha,alpha-trehalose:phosphate alpha-D-glucosyltransferase (MNXR33869_i), EC 2.4.1.231
   alpha,alpha-trehalose + phosphate ⇌ alpha-D-glucose 1-phosphate(2-) + alpha-D-glucose  (intracellular)
   Genes: MetaCyc_GH9Y_4114_MONOMER

737. MNXR61973_i, EC 2.4.1.1
   limit dextrin + alpha-D-glucose 1-phosphate(2-) ⇌ glycogen + phosphate  (intracellular)
   Genes: MetaCyc_GH9Y_288_MONOMER

738. MNXR37145_i, EC 2.4.1.1
   alpha-maltotetraose + alpha-D-glucose 1-phosphate(2-) ⇌ glycogen + phosphate  (intracellular)
   Genes: MetaCyc_GH9Y_288_MONOMER

739. MNXR37560_i, EC 2.4.1.1
   a linear malto-oligosaccharide + phosphate ⇌ a linear malto-oligosaccharide + alpha-D-glucose 1-phosphate(2-)  (intracellular)
   Genes: MetaCyc_GH9Y_288_MONOMER

740. MNXR39737_i, EC 2.4.1.1
   alpha-maltotriose + alpha-D-glucose 1-phosphate(2-) ⇌ alpha-maltotetraose + phosphate  (intracellular)
   Genes: MetaCyc_GH9Y_288_MONOMER

741. MNXR63884_i, EC 3.2.1.33
   H2O + limit dextrin ⇌ alpha-maltotetraose + a debranched limit dextrin  (intracellular)
   Genes: MetaCyc_GH9Y_4112_MONOMER

742. MNXR37839_i, EC 2.4.1.1
   alpha-D-glucose 1-phosphate(2-) ⇌ a debranched limit dextrin + phosphate  (intracellular)
   Genes: MetaCyc_GH9Y_288_MONOMER

743. MNXR19762_i, EC 3.2.1.33
   beta-D-glucose + a debranched limit dextrin ⇌ a limit dextrin with short branches + H2O  (intracellular)

744. MNXR63669_i, EC 2.4.1.25
   limit dextrin ⇌ a limit dextrin with short branches  (intracellular)
   Genes: MetaCyc_GH9Y_4110_MONOMER

745. MNXR37629_i, EC 2.4.1.1
   a long-linear glucan + phosphate ⇌ a long-linear glucan + alpha-D-glucose 1-phosphate(2-)  (intracellular)
   Genes: MetaCyc_GH9Y_288_MONOMER

746. MNXR37313_i
   beta-D-glucose 1-phosphate(2-) ⇌ alpha-D-glucose 1-phosphate(2-)  (intracellular)

747. MNXR62592_i, EC 2.4.1.25
   alpha-maltotriose + glucan ⇌ D-glucopyranose + glucan  (intracellular)
   Genes: MetaCyc_GH9Y_4110_MONOMER

748. MNXR63785_i
   H(+) + UDP + alpha,alpha-trehalose ⇌ D-glucopyranose + UDP-D-glucose(2-)  (intracellular)
   Genes: MetaCyc_GH9Y_4114_MONOMER

749. MNXR63367_i, EC 2.4.1.11
   a glucosylated glycogenin + UDP ⇌ a glucosylated glycogenin + UDP-D-glucose(2-)  (intracellular)
   Genes: MetaCyc_GH9Y_4116_MONOMER

750. MNXR63881_i, EC 2.4.1.58
   H(+) + UDP + galactosyl-(glucosyl)3-(heptosyl)3-Kdo2-lipid A-bisphosphate ⇌ UDP-D-glucose(2-) + galactosyl-(glucosyl)2-(heptosyl)3-Kdo2-lipid A-bisphosphate  (intracellular)

751. MNXR63880_i, EC 2.4.1.73
   H(+) + UDP + galactosyl-(glucosyl)2-(heptosyl)3-Kdo2-lipid A-bisphosphate ⇌ UDP-D-glucose(2-) + galactosyl-glucosyl-(heptosyl)3-Kdo2-lipid A-bisphosphate  (intracellular)

752. MNXR63879_i, EC 2.4.1.44
   H(+) + UDP + galactosyl-glucosyl-(heptosyl)3-Kdo2-lipid A-bisphosphate ⇌ UDP-alpha-D-galactose + glucosyl-(heptosyl)3-Kdo2-lipid A-bisphosphate  (intracellular)

753. MNXR37957_i, EC 2.7.1.-
   H(+) + ADP + glucosyl-(heptosyl)3-Kdo2-lipid A-bisphosphate ⇌ ATP + glucosyl-(heptosyl)3-Kdo2-lipid A-phosphate  (intracellular)

754. MNXR37956_i, EC 2.4.-.-
   H(+) + ADP + glucosyl-(heptosyl)3-Kdo2-lipid A-phosphate ⇌ ADP-L-glycero-beta-D-manno-heptose + glucosyl-(heptosyl)2-Kdo2-lipid A-phosphate  (intracellular)

755. MNXR37955_i, EC 2.7.1.-
   H(+) + ADP + glucosyl-(heptosyl)2-Kdo2-lipid A-phosphate ⇌ ATP + glucosyl-(heptosyl)2-Kdo2-lipid A  (intracellular)

756. MNXR63878_i, EC 2.4.1.-
   H(+) + UDP + glucosyl-(heptosyl)2-Kdo2-lipid A ⇌ UDP-D-glucose(2-) + (heptosyl)2-Kdo2-lipid A  (intracellular)

757. MNXR37951_i, EC 2.-.-.-
   H(+) + ADP + (heptosyl)2-Kdo2-lipid A ⇌ ADP-L-glycero-beta-D-manno-heptose + heptosyl-Kdo2-lipid A  (intracellular)
   Genes: MetaCyc_GH9Y_476_MONOMER

758. MNXR37961_i, EC 2.4.-.-
   H(+) + ADP + lipid A-core ⇌ ADP-L-glycero-beta-D-manno-heptose + galactosyl-(glucosyl)3-(heptosyl)3-Kdo2-lipid A-bisphosphate  (intracellular)

759. MNXR37953_i, EC 2.4.-.-
   2 H(+) + ADP-L-glycero-beta-D-manno-heptose + Kdo2-lipid A(6-) ⇌ ADP + heptosyl-Kdo2-lipid A  (intracellular)
   Genes: MetaCyc_GH9Y_604_MONOMER

760. MNXR49662_i, EC 3.2.1.4
   cellodextrin ⇌ cellulose + H2O  (intracellular)
   Genes: MetaCyc_GH9Y_1025_MONOMER or MetaCyc_GH9Y_2279_MONOMER

761. MNXR56429_i, EC 3.1.3.3
   H(+) + serine zwitterion + phosphate ⇌ H(+) + O-phosphonatooxyserine(2-) + H2O  (intracellular)
   Genes: MetaCyc_GH9Y_1602_MONOMER

762. MNXR62032_i, EC 5.1.99.1
   (S)-methylmalonyl-CoA ⇌ (R)-methylmalonyl-CoA  (intracellular)

763. MNXR11325_i, EC 2.7.8.26
   H(+) + GMP(3-) + adenosylcobalamin 5'-phosphate ⇌ adenosylcobinamide-GDP + alpha-ribazole 5'-phosphate(2-)  (intracellular)
   Genes: MetaCyc_GH9Y_2243_MONOMER

764. MNXR9339_i, EC 3.1.3.73
   H2O + adenosylcobalamin 5'-phosphate ⇌ adenosylcobalamin + phosphate  (intracellular)
   Genes: MetaCyc_GH9Y_2242_MONOMER

765. MNXR24087_i, EC 3.1.3.-
   H2O + a protein L-serine phosphate ⇌ a [protein]-L-serine + phosphate  (intracellular)
   Genes: MetaCyc_GH9Y_1995_MONOMER

766. RXN-14006
   S-methyl-5-thio-D-ribulose 1-phosphate(2-) ⇌ 1-methylthio-xylulose 5-phosphate: C6H11O7PS  (intracellular)

767. MNXR10991_i, EC 3.5.2.2
   H(+) + N-carbamoylglycine ⇌ hydantoin + H2O  (intracellular)
   Genes: MetaCyc_GH9Y_4198_MONOMER

768. N-(6-aminohexanoyl)-6-aminohexanoate amidohydrolase (MNXR587_i), EC 3.5.1.46
   H2O + N-(6-aminohexanoyl)-6-aminohexanoic acid zwitterion ⇌ 2 6-aminohexanoic acid zwitterion  (intracellular)
   Genes: MetaCyc_GH9Y_1504_MONOMER

769. MNXR20792_i
   (S)-4,5-dihydroxypentane-2,3-dione ⇌ (2S,4S)-2-methyl-2,4-dihydroxydihydrofuran-3-one  (intracellular)

770. MNXR20794_i
   H2O + (2S,4S)-2-methyl-2,4-dihydroxydihydrofuran-3-one ⇌ (2S,4S)-2-methyl-2,3,3,4-tetrahydroxytetrahydrofuran  (intracellular)

771. MNXR56106_i
   H(+) + picolinate + H2O ⇌ 2-aminomuconic 6-semialdehyde  (intracellular)

772. beta-Lactamhydrolase (MNXR37040_i), EC 3.5.2.6
   beta-lactam + H2O ⇌ a substituted β-amino acid  (intracellular)
   Genes: MetaCyc_GH9Y_3700_MONOMER or MetaCyc_GH9Y_3805_MONOMER or MetaCyc_GH9Y_4141_MONOMER or MetaCyc_GH9Y_4576_MONOMER or MetaCyc_GH9Y_4729_MONOMER or MetaCyc_GH9Y_1546_MONOMER or MetaCyc_GH9Y_3993_MONOMER or MetaCyc_GH9Y_4138_MONOMER

773. MNXR63002_i
   2-Hydroxy-2,4-pentadienoate ⇌ (3Z)-2-oxopent-3-enoate  (intracellular)

774. MNXR24096_i, EC 1.14.13.105
   H(+) + 3-isopropenyl-6-oxoheptanoate ⇌ 7-hydroxy-4-isopropenyl-7-methyloxepan-2-one  (intracellular)

775. MNXR62124_i
   (S)-4,5-dihydroxypentane-2,3-dione ⇌ (2R,4S)-2-methyl-2,4-dihydroxydihydrofuran-3-one  (intracellular)

776. MNXR62125_i
   H2O + (2R,4S)-2-methyl-2,4-dihydroxydihydrofuran-3-one ⇌ (2R,4S)-2-methyltetrahydrofuran-2,3,3,4-tetrol  (intracellular)

777. MNXR61953_i, EC 3.1.1.25
   H(+) + D-galactonate ⇌ D-glucono-1,4-lactone + H2O  (intracellular)

778. MNXR22400_i
   cyclic- 3,4-O-oxalyl-L-threonate ⇌ cyclic-2,3-O-oxalyl-L-threonate  (intracellular)

779. MNXR22398_i
   2,3-diketogulonate ⇌ 2-carboxy-L-xylonolactone  (intracellular)

780. MNXR22399_i
   H2O + 2-carboxy-L-xylonolactone ⇌ H(+) + 2-carboxy-L-threo-pentonate  (intracellular)

781. MNXR20475_i, EC 2.7.1.95
   H(+) + a kanamycin-3-phosphate + ADP ⇌ kanamycins + ATP  (intracellular)
   Genes: MetaCyc_GH9Y_407_MONOMER or MetaCyc_GH9Y_1880_MONOMER

782. MNXR62226_i, EC 4.1.2.25
   glycolaldehyde + 2-amino-6-(hydroxymethyl)-7,8-dihydropteridin-4-ol ⇌ 7,8-dihydromonapterin  (intracellular)
   Genes: MetaCyc_GH9Y_47_MONOMER

783. MNXR2316_i, EC 6.3.3.2
   (6R)-5,10-methenyltetrahydrofolate + ADP + phosphate ⇌ (6S)-5-formyltetrahydrofolate(2-) + ATP  (intracellular)
   Genes: MetaCyc_GH9Y_3398_MONOMER

784. MNXR62753_i, EC 4.2.2.3
   alginate ⇌ an oligosaccharides with 4-deoxy-α-D-gluc-4-enuronosyl end  (intracellular)
   Genes: MetaCyc_GH9Y_3308_MONOMER

785. MNXR62754_i
   4-deoxy-β-L-threo-hex-4-enopyranuronose ⇌ an oligosaccharides with 4-deoxy-α-D-gluc-4-enuronosyl end  (intracellular)

786. MNXR61833_i, EC 4.2.2.3
   alginate ⇌ oligosaccharides with 4-deoxy-α-L-erythro-hex-4-enopyranuronosyl end  (intracellular)
   Genes: MetaCyc_GH9Y_3308_MONOMER

787. MNXR63871_i
   ADP + single-stranded DNA + phosphate ⇌ a supercoiled duplex DNA + ATP  (intracellular)
   Genes: MetaCyc_GH9Y_5245_MONOMER or MetaCyc_GH9Y_5165_MONOMER or MetaCyc_GH9Y_4304_MONOMER or MetaCyc_GH9Y_207_MONOMER or MetaCyc_GH9Y_1057_MONOMER or MetaCyc_GH9Y_1145_MONOMER or MetaCyc_GH9Y_1269_MONOMER or MetaCyc_GH9Y_1618_MONOMER or MetaCyc_GH9Y_2085_MONOMER or MetaCyc_GH9Y_2319_MONOMER or MetaCyc_GH9Y_2586_MONOMER or MetaCyc_GH9Y_2707_MONOMER or MetaCyc_GH9Y_3006_MONOMER or MetaCyc_GH9Y_3218_MONOMER

788. MNXR19906_i, EC 3.4.21.88
   cleaved repressor LexA ⇌ repressor LexA  (intracellular)
   Genes: MetaCyc_GH9Y_1262_MONOMER

789. MNXR24324_i, EC 3.1.13.1
   AMP + RNase II substrate with no poly-A tail ⇌ RNase II poly-A substrate mRNA  (intracellular)
   Genes: MetaCyc_GH9Y_2654_MONOMER or MetaCyc_GH9Y_1185_MONOMER

790. MNXR21669_i, EC 4.2.1.-
   H2O + 5-chloro-4-hydroxy-2-oxopentanoate ⇌ 5-chloro-5-deoxy-D-ribonate  (intracellular)
   Genes: MetaCyc_GH9Y_3142_MONOMER

791. MNXR20037_i, EC 5.3.3.14
   a cis-Δ3-decenoyl-[acp] ⇌ a trans-Δ2-decenoyl-[acp]  (intracellular)

792. RXN-14026
   CMP + H2O ⇌ cytidine + phosphate  (intracellular)
   Genes: MetaCyc_GH9Y_3183_MONOMER or MetaCyc_GH9Y_3296_MONOMER or MetaCyc_GH9Y_1160_MONOMER

793. MNXR12826_i, EC 3.4.17.11
   H2O + folate ⇌ 4-\{[(2-amino-4-hydroxypteridin-6-yl)methyl]amino\}benzoate + glutamate(1-)  (intracellular)
   Genes: MetaCyc_GH9Y_3089_MONOMER

794. MNXR20571_i, EC 5.1.3.8
   an N-acyl-D-mannosamine ⇌ an N-acyl-D-glucosamine  (intracellular)
   Genes: MetaCyc_GH9Y_3049_MONOMER

795. MNXR63890_i, EC 3.2.1.52
   N-acetyl-beta-D-glucosamine + 1,6-anhydro-N-acetyl-beta-muramate ⇌ N-acetyl-β-D-glucosamine(anhydrous)-N-acetylmuramate + H2O  (intracellular)
   Genes: MetaCyc_GH9Y_1007_MONOMER

796. MNXR24228_i, EC 3.5.1.28
   GlcNAc-1,6-anhMurNAc-L-Ala-γ-D-Glu-DAP-D-Ala + H2O ⇌ N-acetyl-β-D-glucosamine(anhydrous)-N-acetylmuramate + L-alanyl-gamma-D-glutamyl-meso-diaminopimelate-D-alanine  (intracellular)
   Genes: MetaCyc_GH9Y_2682_MONOMER or MetaCyc_GH9Y_2450_MONOMER

797. MNXR62415_i, EC 3.2.1.52
   H2O + an N-acetyl-D-galactosalaminyl-[glycoprotein] ⇌ Polysaccharide + N-acetyl-beta-D-galactosamine  (intracellular)
   Genes: MetaCyc_GH9Y_1007_MONOMER

798. D-5-monosubstituted-hydantoin racemase (MNXR24014_i), EC 5.1.99.5
   a D-5-monosubstituted hydantoin ⇌ an L-5-monosubstituted hydantoin  (intracellular)
   Genes: MetaCyc_GH9Y_4197_MONOMER or MetaCyc_GH9Y_4199_MONOMER or MetaCyc_GH9Y_1319_MONOMER or MetaCyc_GH9Y_1576_MONOMER

799. MNXR63743_i
   L-5-benzyl-hydantoin ⇌ D-5-benzyl-hydantoin  (intracellular)
   Genes: MetaCyc_GH9Y_4197_MONOMER or MetaCyc_GH9Y_4199_MONOMER or MetaCyc_GH9Y_1319_MONOMER or MetaCyc_GH9Y_1576_MONOMER

800. MNXR24505_i, EC 4.2.1.-
   H2O + a trans-docos-2-enoyl-[acp] ⇌ a (R)-3-hydroxybehenoyl-[acp]  (intracellular)

801. MNXR20822_i, EC 2.3.1.-
   a (R)-3-hydroxycerotoyl-[acp] ⇌ a trans-hexacos-2-enoyl-[acp] + H2O  (intracellular)

802. D-glycero-beta-D-manno-heptose-7-phosphate aldose-ketose-isomerase (MNXR19002_i), EC 5.3.1.28
   sedoheptulose 7-phosphate(2-) ⇌ D-glycero-D-manno-heptose 7-phosphate  (intracellular)

803. MNXR58824_i, EC 2.7.1.167
   H(+) + D-glycero-beta-D-manno-heptose 1,7-bisphosphate + ADP ⇌ D-glycero-D-manno-heptose 7-phosphate + ATP  (intracellular)
   Genes: MetaCyc_GH9Y_862_MONOMER

804. MNXR63918_i, EC 3.1.2.-
   H2O + 3-trans,5-cis-tetradecadienoyl-CoA ⇌ H(+) + CoA + 3-trans,5-cis-tetradecadienoate  (intracellular)

805. MNXR63919_i
   3-trans,5-cis-tetradecadienoyl-CoA ⇌ 2-trans,5-cis-tetradecadienoyl-CoA  (intracellular)

806. MNXR24269_i
   H2O + 2-trans,5-cis-tetradecadienoyl-CoA ⇌ 3-hydroxy-5-cis-tetradecenoyl-CoA  (intracellular)
   Genes: MetaCyc_GH9Y_3692_MONOMER or MetaCyc_GH9Y_4010_MONOMER or MetaCyc_GH9Y_4060_MONOMER or MetaCyc_GH9Y_4153_MONOMER or MetaCyc_GH9Y_4154_MONOMER or MetaCyc_GH9Y_4678_MONOMER or MetaCyc_GH9Y_109_MONOMER or MetaCyc_GH9Y_126_MONOMER or MetaCyc_GH9Y_166_MONOMER or MetaCyc_GH9Y_368_MONOMER or MetaCyc_GH9Y_1779_MONOMER or MetaCyc_GH9Y_1878_MONOMER or MetaCyc_GH9Y_2797_MONOMER or MetaCyc_GH9Y_2798_MONOMER

807. MNXR22478_i, EC 3.2.1.1
   starch + H2O ⇌ a large-branched glucan  (intracellular)
   Genes: MetaCyc_GH9Y_4115_MONOMER

808. MNXR20028_i, EC 4.2.99.18
   a 3'-terminal unsaturated sugar + a 5'-phosphopolynucleotide ⇌ a DNA containing abasic site  (intracellular)
   Genes: MetaCyc_GH9Y_36_MONOMER or MetaCyc_GH9Y_944_MONOMER

809. MNXR21330_i, EC 4.2.1.17
   H2O + 4-coumaroyl-CoA ⇌ 3-(4-hydroxyphenyl)-3-hydroxy-propionyl-CoA  (intracellular)
   Genes: MetaCyc_GH9Y_3692_MONOMER or MetaCyc_GH9Y_4010_MONOMER or MetaCyc_GH9Y_4060_MONOMER or MetaCyc_GH9Y_4153_MONOMER or MetaCyc_GH9Y_4154_MONOMER or MetaCyc_GH9Y_4678_MONOMER or MetaCyc_GH9Y_109_MONOMER or MetaCyc_GH9Y_126_MONOMER or MetaCyc_GH9Y_166_MONOMER or MetaCyc_GH9Y_368_MONOMER or MetaCyc_GH9Y_1779_MONOMER or MetaCyc_GH9Y_1878_MONOMER or MetaCyc_GH9Y_2797_MONOMER or MetaCyc_GH9Y_2798_MONOMER

810. MNXR24138_i, EC 4.2.99.18
   a DNA containing a apyrimidinic site ⇌ a damaged DNA pyrimidine  (intracellular)
   Genes: MetaCyc_GH9Y_36_MONOMER or MetaCyc_GH9Y_944_MONOMER

811. MNXR61838_i, EC 5.99.1.3
   ATP + double-stranded DNA ⇌ a negatively supercoiled DNA + ADP + phosphate  (intracellular)
   Genes: MetaCyc_GH9Y_3_MONOMER or MetaCyc_GH9Y_849_MONOMER or MetaCyc_GH9Y_908_MONOMER

812. MNXR20040_i, EC 5.99.1.2
   a negatively supercoiled DNA ⇌ a relaxed DNA  (intracellular)
   Genes: MetaCyc_GH9Y_910_MONOMER or MetaCyc_GH9Y_3421_MONOMER or MetaCyc_GH9Y_3486_MONOMER

813. MNXR9565_i, EC 1.14.11.34
   H(+) + H2O + guanidine + (S)-1-pyrroline-5-carboxylate ⇌ H(+) + N(omega)-hydroxyarginine  (intracellular)

814. MNXR20312_i
   a protein with oxidized disulfide bonds ⇌ a protein with reduced sulfide groups  (intracellular)
   Genes: MetaCyc_GH9Y_4202_MONOMER or MetaCyc_GH9Y_131_MONOMER or MetaCyc_GH9Y_143_MONOMER or MetaCyc_GH9Y_686_MONOMER or MetaCyc_GH9Y_800_MONOMER or MetaCyc_GH9Y_1412_MONOMER

815. MNXR24190_i, EC 6.5.1.-
   a 3' half-tRNA molecule with a hydroxyl on its 5' end ⇌ a ligated tRNA  (intracellular)
   Genes: MetaCyc_GH9Y_5222_MONOMER or MetaCyc_GH9Y_1406_MONOMER

816. MNXR62706_i
   5-dehydro-4-deoxy-D-glucuronate ⇌ 4-deoxy-β-L-threo-hex-4-enopyranuronose  (intracellular)

817. MNXR62102_i, EC 2.5.1.17
   ATP + cob(I)yrinate a,c-diamide ⇌ adenosylcob(III)yrinate a,c-diamide + triphosphate(4-)  (intracellular)
   Genes: MetaCyc_GH9Y_2534_MONOMER or MetaCyc_GH9Y_2245_MONOMER

818. MNXR62778_i
   H(+) + H2O + N-methylmyosmine ⇌ H(+) + pseudooxynicotine  (intracellular)

819. MNXR20621_i, EC 1.11.1.7
   2 H2O + 2 a phenoxyl radical of a phenolic donor ⇌ a phenolic donor + hydrogen peroxide  (intracellular)
   Genes: MetaCyc_GH9Y_775_MONOMER

820. MNXR61609_i, EC 2.7.1.156
   H(+) + a purine diphosphate + adenosylcobinamide phosphate(1-) ⇌ a purine triphosphate + adenosylcobinamide  (intracellular)
   Genes: MetaCyc_GH9Y_2238_MONOMER

821. MNXR24194_i, EC 5.99.1.-
   a DNA segment ⇌ a DNA segment in reverse orientation  (intracellular)
   Genes: MetaCyc_GH9Y_5411_MONOMER or MetaCyc_GH9Y_4407_MONOMER or MetaCyc_GH9Y_1255_MONOMER

822. BIOMASS_REACTION
   glycine + L-tyrosine zwitterion + L-aspartate(1-) + L-lysinium(1+) + L-threonine zwitterion + L-isoleucine zwitterion + L-leucine zwitterion + L-valine zwitterion + L-argininium(1+) + L-asparagine zwitterion + glutamate(1-) + L-glutamine zwitterion + L-proline + L-histidine zwitterion + L-alanine zwitterion + L-serine + L-cysteine zwitterion + L-methionine zwitterion + L-phenylalanine + L-tryptophan zwitterion + AMP + GMP(3-) + CMP + UMP(2-) + dAMP + dGMP(2-) + dCMP(2-) + dTMP + glycogen + ATP → ADP + phosphate + biomass  (biomass)

823. MNXR62052_i, EC 2.4.2.6
   a 2-deoxy-D-ribosyl-base + nucleobase ⇌ a 2-deoxy-D-ribosyl-base + nucleobase  (intracellular)
   Genes: MetaCyc_GH9Y_765_MONOMER

824. MNXR20651_i, EC 2.7.4.1
   ATP + long chain polyphosphate ⇌ long chain polyphosphate + ADP  (intracellular)
   Genes: MetaCyc_GH9Y_1742_MONOMER

825. MNXR62024_i, EC 1.3.8.-
   H(+) + isobutyryl-CoA + FAD ⇌ H(+) + FADH2 + methylacrylyl-CoA  (intracellular)
   Genes: MetaCyc_GH9Y_4149_MONOMER

826. MNXR19827_i, EC 3.4.11.-, 3.4.11.2, 3.4.21.-
   polypeptide ⇌ 2 polypeptide  (intracellular)
   Genes: MetaCyc_GH9Y_1976_MONOMER or MetaCyc_GH9Y_3131_MONOMER

827. MNXR22554_i, EC 3.5.3.1
   H(+) + urea + L-canaline ⇌ L-canavanine + H2O  (intracellular)
   Genes: MetaCyc_GH9Y_48_MONOMER

828. MNXR5047_i, EC 3.1.3.2
   H2O + thiamine(1+) monophosphate(2-) ⇌ thiamine(1+) + phosphate  (intracellular)
   Genes: MetaCyc_GH9Y_4378_MONOMER

829. MNXR63593_i, EC 1.11.1.7
   hydrogen peroxide + 2 Betanidin ⇌ betanidin quinone + 2 H2O + Betanidin  (intracellular)
   Genes: MetaCyc_GH9Y_775_MONOMER